Galactose metabolism in an organism or community that the file does not name
Subsystem of SRR9275420.asm1 (Gibbons-Lab/2021_microbiome_course_data), a genome-scale metabolic model of an organism or community that the file does not name. It holds 3 reactions and 2 genes.
The model file names no subsystems; reactions are grouped by the subsystem or pathway that their identifiers have in BiGG, VMH, KEGG or MetaCyc, so a group may be only a fragment of its pathway.

reaction | equation | compartment | EC | gene rule | PMID
GAL6PI: Galactose-6-phosphate isomerase | D-Galactose 6-phosphate <=> D-Tagatose 6-phosphate | cytosol | - | - | -
GALT: Galactose 1 phosphate uridylyltransferase | Alpha-D-Galactose 1-phosphate + H+ + UTP <=> Diphosphate + UDPgalactose | cytosol | 2.7.7.10, 2.7.7.64 | k141_3_36 | -
RAFGH: Raffinose galactohydrolase | H2O + Raffinose => D-Galactose + Sucrose | cytosol | 3.2.1.22 | k141_27_8 | -